Model Exported from COBRA Toolbox (hongzhonglu/yeast_GEM_multi_omics_analysis): One carbon pool by folate
Organism: Saccharomyces cerevisiae S288C
9 reactions and 5 genes.

reaction | equation | compartment | EC | gene rule | PMID
r_0080: 5,10-methylenetetrahydrofolate reductase (NADPH) | 5,10-methylenetetrahydrofolate + H+ + NADPH → 5-methyltetrahydrofolate + NADP(+) | cytoplasm | - | MET13 [YGL125W] or MET12 [YPL023C] | -
r_0732: methylenetetrahydrofolate dehydrogenase (NADP) | 5,10-methylenetetrahydrofolate + NADP(+) ⇌ 5,10-methenyl-THF + NADPH | cytoplasm | - | ADE3 [YGR204W] | -
r_0725: methenyltetrahydrofolate cyclohydrolase | 5,10-methenyl-THF + H2O ⇌ 10-formyl-THF + H+ | cytoplasm | - | ADE3 [YGR204W] | -
r_0084: 5-formethyltetrahydrofolate cyclo-ligase | 5-formyltetrahydrofolic acid + ATP → 5,10-methenyl-THF + ADP + phosphate | cytoplasm | - | FAU1 [YER183C] | -
r_0447: formate-tetrahydrofolate ligase | ATP + formate + THF ⇌ 10-formyl-THF + ADP + phosphate | cytoplasm | - | MIS1 [YBR084W] | -
r_0724: methenyltetrahydrifikate cyclohydrolase | 5,10-methenyl-THF + H2O ⇌ 10-formyl-THF + H+ | cytoplasm | - | MIS1 [YBR084W] | -
r_0733: methylenetetrahydrofolate dehydrogenase (NADP) | 5,10-methylenetetrahydrofolate + NADP(+) ⇌ 5,10-methenyl-THF + NADPH | cytoplasm | - | MIS1 [YBR084W] | -
r_1623: 5-formethyltetrahydrofolate cyclo-ligase | 5-formyltetrahydrofolic acid + ATP → 5,10-methenyl-THF + ADP + phosphate | cytoplasm | - | FAU1 [YER183C] | -
r_1624: 5-formyltetrahydrofolate:10-formyltetrahydrofolate isomerase | 5-formyltetrahydrofolic acid + ATP + H2O → 10-formyl-THF + ADP + H+ + phosphate | cytoplasm | - | FAU1 [YER183C] | -

Genes: MET13, MET12, FAU1, MIS1, ADE3